SalbSEED (Salb-GEM): Tyrosine metabolism
Organism: Streptomyces albus J1074
8 reactions and 15 genes.
The model file names no subsystems; reactions are grouped by the subsystem or pathway that their identifiers have in BiGG, VMH, KEGG or MetaCyc, so a group may be only a fragment of its pathway.

- O2 + Homogentisate <-> H+ + 4-Maleylacetoacetate in the cytosol_0. Homogentisate:oxygen 1,2-oxidoreductase (decyclizing) (EC 1.13.11.5), encoded by XNR_5112.
- 5-Carboxymethyl-2-hydroxymuconate <-> 5-Carboxy-2-oxohept-3-enedioate in the cytosol_0. 5 Carboxymethyl 2 hydroxymuconate delta2 delta4 2 oxo delta3 isomerase c (EC 5.3.3.10), encoded by XNR_1266 or XNR_1267.
- H+ + 5-Carboxy-2-oxohept-3-enedioate -> CO2 + 2-Hydroxyhepta-2,4-dienedioate in the cytosol_0. 5-Oxopent-3-ene-1,2,5-tricarboxylate carboxy-lyase (EC 4.1.1.68), encoded by XNR_1523.
- H+ + L-Tyrosine -> CO2 + Tyramine in the cytosol_0. L tyrosine carboxy lyase tyramine forming c (EC 4.1.1.25, 4.1.1.28), encoded by XNR_2069.
- S-Adenosyl-L-methionine + Tyramine <-> S-Adenosyl-homocysteine + H+ + N-Methyltyramine in the cytosol_0. S-Adenosyl-L-methionine:tyramine N-methyltransferase (EC 2.1.1.27), encoded by XNR_5293.
- H+ + L-Dopa <-> CO2 + Dopamine in the cytosol_0. 3 4 Dihydroxy L phenylalanine carboxy lyase c (EC 4.1.1.25, 4.1.1.28), encoded by XNR_2069.
- NAD + 3,4-Dihydroxyphenylethyleneglycol <-> NADH + H+ + 3,4-Dihydroxymandelaldehyde in the cytosol_0. 3,4-Dihydroxyphenylethyleneglycol:NAD+ oxidoreductase (EC 1.1.1.1), encoded by XNR_5598 or XNR_0705 or XNR_3458 or XNR_4234 or XNR_3104 or XNR_4034 or XNR_5829 or XNR_5704 or XNR_1537.
- L-Tyrosine + H2O -> Pyruvate + NH3 + Phenol in the cytosol_0. L tyrosine phenol lyase deaminating pyruvate forming c (EC 4.1.99.2), encoded by unknown gene.